One subsystem of AGORA2 Salmonella enterica subsp enterica serovar Newport str CVM 35199, a genome-scale metabolic model of Salmonella enterica subsp enterica serovar Newport str CVM 35199, version 2.01: 9 reactions and 11 genes.

1. 4 hydroxybenzoate carboxy lyase phenol forming
   4-hydroxybenzoate + H+ <-> CO2 + Phenol  (cytosol)
   Genes: SEEN199_RS40425
   MetaNetX MNXR7063

2. Aryl dialkyl phosphate hydrolase
   Aryl dialkyl phosphate + H2O <-> Dialkyl phosphate + H+ + Phenol  (cytosol)
   Genes: SEEN199_RS36185 or WP_001532879.1

3. 4-Nitrophenyl phosphate phosphohydrolase, EC 3.1.3.1, 3.1.3.2, 3.1.3.41
   4-nitrophenyl phosphate(2-) + H2O -> H+ + phosphate + 4-Hydroxynitrobenzene, p-Nitrophenol  (cytosol)
   Genes: WP_000985583.1 or WP_000217910.1
   MetaNetX MNXR6332

4. ATP:anthranilate N-adenylyltransferase
   anthranilate + ATP <-> N-Adenylylanthranilate + Diphosphate  (cytosol)
   Genes: SEEN199_RS44990

5. 4-aminobenzoate,NADPH:oxygen oxidoreductase (1-hydroxylating, decarboxylating)
   4-Aminobenzoate + 2 H+ + NADPH + O2 -> 4-Aminophenol + CO2 + H2O + NADP+  (cytosol)
   Genes: SEEN199_RS34850

6. 4-aminobenzoate,NADH:oxygen oxidoreductase (1-hydroxylating, decarboxylating)
   4-Aminobenzoate + 2 H+ + NADH + O2 -> 4-Aminophenol + CO2 + H2O + NAD+  (cytosol)
   Genes: SEEN199_RS34850

7. Acylamide aminohydrolase, EC 3.5.1.4
   Benzamide + H2O -> benzoate + Ammonium  (cytosol)
   Genes: SEEN199_RS35260 or SEEN199_RS36780
   MetaNetX MNXR93869

8. Dihydrophloroglucinol hydrolase
   Dihydrophloroglucinol + H2O <-> 3-Hydroxy-5-oxohexanoate + H+  (cytosol)
   Genes: SEEN199_RS27460

9. Mandelonitrile benzaldehyde-lyase
   Benzaldehyde cyanohydrin <-> Benzaldehyde + hydrogen cyanide  (cytosol)
   Genes: WP_001186147.1

Genes: SEEN199_RS40425, WP_000985583.1, WP_000217910.1, SEEN199_RS44990, SEEN199_RS34850, SEEN199_RS36185, WP_001532879.1, SEEN199_RS35260, SEEN199_RS36780, SEEN199_RS27460, WP_001186147.1

Subsystem: Aminobenzoate degradation